. (ModelSEED/MicrobiomeNotebooks): Arginine and proline metabolism
Organism: Eggerthella lenta DSM 2243
20 reactions and 26 genes.
The model file names no subsystems; reactions are grouped by the subsystem or pathway that their identifiers have in BiGG, VMH, KEGG or MetaCyc, so a group may be only a fragment of its pathway.

reaction | equation | compartment | EC | gene rule | PMID
L-Arginine iminohydrolase | H2O + L-Arginine -> NH3 + Citrulline | cytosol | 3.5.3.6 | LPHMCO_00830 or LPHMCO_09895 | -
N-acetyl-L-citrulline amidohydrolase | H2O + N-Acetyl-L-citrulline <-> Acetate + Citrulline | cytosol | 3.5.1.16 | LPHMCO_00740 | -
N2-Acetyl-L-ornithine amidohydrolase | H2O + N-Acetylornithine <-> Acetate + Ornithine | cytosol | 3.5.1.14, 3.5.1.16 | LPHMCO_00740 | -
N2-Acetyl-L-ornithine:L-glutamate N-acetyltransferase | L-Glutamate + N-Acetylornithine <-> Ornithine + N-Acetyl-L-glutamate | cytosol | 2.3.1.35 | LPHMCO_00180 or LPHMCO_11950 | -
Carbamoyl-phosphate:L-ornithine carbamoyltransferase | Ornithine + Carbamoylphosphate -> Phosphate + H+ + Citrulline | cytosol | 2.1.3.3 | LPHMCO_02130 or LPHMCO_09890 or LPHMCO_13790 | -
ATP:N-acetyl-L-glutamate 5-phosphotransferase | ATP + N-Acetyl-L-glutamate <-> ADP + n-acetylglutamyl-phosphate | cytosol | 2.7.2.8 | LPHMCO_11945 or LPHMCO_11945 | -
N-acetyl-L-glutamate-5-semialdehyde:NADP+ 5-oxidoreductase (phosphrylating) | NADPH + H+ + n-acetylglutamyl-phosphate -> NADP + Phosphate + 2-Acetamido-5-oxopentanoate | cytosol | 1.2.1.38 | LPHMCO_11955 | -
N2-Acetyl-L-ornithine:2-oxoglutarate aminotransferase | 2-Oxoglutarate + N-Acetylornithine <-> L-Glutamate + 2-Acetamido-5-oxopentanoate | cytosol | 2.6.1.11 | LPHMCO_11940 | -
ATP:L-glutamate 5-phosphotransferase | ATP + L-Glutamate -> ADP + L-Glutamyl 5-phosphate | cytosol | 2.7.2.11 | LPHMCO_10220 | -
L-glutamate-5-semialdehyde:NADP+ 5-oxidoreductase (phosphorylating) | NADPH + H+ + L-Glutamyl 5-phosphate -> NADP + Phosphate + L-Glutamate5-semialdehyde | cytosol | 1.2.1.41 | LPHMCO_10215 | -
L-glutamate 5-semialdehyde dehydratase (spontaneous) | L-Glutamate5-semialdehyde -> H2O + H+ + 1-Pyrroline-5-carboxylate | cytosol | - | - | -
L-Proline:NADP+ 5-oxidoreductase | NADP + L-Proline <-> NADPH + 2 H+ + 1-Pyrroline-5-carboxylate | cytosol | 1.5.1.2 | LPHMCO_11660 | -
L-Proline:NAD+ 5-oxidoreductase | NAD + L-Proline <-> NADH + 2 H+ + 1-Pyrroline-5-carboxylate | cytosol | 1.5.1.2 | LPHMCO_11660 | -
Acetyl-CoA:L-glutamate N-acetyltransferase | Acetyl-CoA + L-Glutamate -> CoA + H+ + N-Acetyl-L-glutamate | cytosol | 2.3.1.1 | LPHMCO_00180 or LPHMCO_11520 or LPHMCO_11950 or LPHMCO_03275 or LPHMCO_12070 | -
4-Guanidinobutanamide amidohydrolase | H2O + 4-Guanidinobutanamide -> NH3 + 4-Guanidinobutanoate | cytosol | 3.5.1.4 | LPHMCO_15590 | -
4-Aminobutyraldehyde:NAD+ oxidoreductase | H2O + NADP + 4-Aminobutanal -> NADPH + 2 H+ + GABA | cytosol | 1.2.1.3 | LPHMCO_09320 or LPHMCO_12620 | -
4-aminobutanal:NAD+ 1-oxidoreductase | H2O + NAD + 4-Aminobutanal -> NADH + 2 H+ + GABA | cytosol | 1.2.1.-, 1.2.1.19, 1.2.1.3 | LPHMCO_09320 or LPHMCO_12620 | -
Urea-1-carboxylate amidohydrolase | H2O + 3 H+ + Allophanate -> 2 CO2 + 2 NH3 | cytosol | 3.5.1.54 | LPHMCO_00960 and LPHMCO_00955 | -
Agmatine iminohydrolase | H2O + Agmatine -> NH3 + N-Carbamoylputrescine | cytosol | 3.5.3.12 | LPHMCO_02125 or LPHMCO_03435 or LPHMCO_03465 or LPHMCO_11185 | -
rxn05129 | Phosphocreatine -> Phosphate + Creatinine | cytosol | - | - | -